936153.3 (emmamglass/PATHGENN): Phenylalanine metabolism
Organism: Enterococcus faecalis 62
11 reactions and 20 genes.
The model file names no subsystems; reactions are grouped by the subsystem or pathway that their identifiers have in BiGG, VMH, KEGG or MetaCyc, so a group may be only a fragment of its pathway.
Gene identifiers with a prefix, such as efl:EF62_1122, appear to be sequence matches in KEGG and can belong to other species.

- 2-Phenylacetamide + H2O + H+ <=> PACT + NH3 in the cytosol. 2-phenylacetamide amidohydrolase (EC 3.5.1.4), encoded by efl:EF62_1122 or spm:spyM18_2055 or lagg:B0E33_10030 or efl:EF62_0069 or vei:Veis_0353.
- ATP + CoA + PACT => Phenylacetyl-CoA + PPi + AMP + 2 H+ in the cytosol. Phenylacetate-Coa Ligase (EC 6.2.1.30), encoded by dba:Dbac_1405 or dalk:DSCA_28400.
- NADPH + O2 + H+ + Phenylacetyl-CoA => 2-(1,2-Epoxy-1,2-dihydrophenyl)acetyl-CoA + H2O + NADP in the cytosol. Phenylacetyl-Coa:Oxygen Oxidoreductase (1,2-Epoxidizing) (EC 1.14.13.149), encoded by aamy:GFC30_1761.
- Hippurate + H2O <=> Glycine + Benzoate in the cytosol. N-Benzoylglycine amidohydrolase (EC 3.5.1.32), encoded by buf:D8682_18605 or hhm:BN341_11590.
- (E)-Cinnamate + NADH + O2 + H+ => cis-3-(3-Carboxyethenyl)-3,5-cyclohexadiene-1,2-diol + NAD in the cytosol. trans-Cinnamate,NADH:oxygen oxidoreductase (2,3-hydroxylating) (EC 1.14.12.19), encoded by cmv:CMUST_15090 or rdi:CMV14_20885.
- Phenylpropanoate + NADH + O2 + H+ => cis-3-(3-carboxyethyl)-3,5-cyclohexadiene-1,2-diol + NAD in the cytosol. 3-phenylpropanoate,NADH:oxygen oxidoreductase (2,3-hydroxylating) (EC 1.14.12.19), encoded by cmv:CMUST_15090 or rdi:CMV14_20885.
- Caffeoyl-CoA + S-Adenosyl-L-methionine <=> Feruloyl-CoA + S-Adenosyl-homocysteine + H+ in the cytosol. Caffeoyl-CoA O-methyltransferase (EC 2.1.1.104), encoded by mhd:Marky_1547.
- L-Glutamate + Phenylpyruvate <=> 2-Oxoglutarate + L-Phenylalanine in the cytosol. Phenylalanine Transaminase (EC 2.6.1.1, 2.6.1.5, 2.6.1.57), encoded by mdv:C5Q96_00430 or cku:UL82_00420 or pfu:PF0522.
- NAD + CoA + Acetaldehyde <=> NADH + Acetyl-CoA + H+ in the cytosol. Acetaldehyde Dehydrogenase (Acetylating) (EC 1.2.1.10), encoded by efl:EF62_1273 or efl:EF62_2006.
- (3S)-3-Hydroxyadipyl-CoA <=> 5-Carboxy-2-pentenoyl-CoA + H2O in the cytosol. 2,3-Dehydroadipyl-Coa Hydratase (EC 4.2.1.17), encoded by dex:HWD60_13890.
- Oxopent-4-enoate + H2O <=> 4-Hydroxy-2-oxovalerate in the cytosol. 2-oxopent-4-enoate hydratase (EC 4.2.1.80), encoded by ebw:BWG_0239.

Genes: efl:EF62_1122, spm:spyM18_2055, lagg:B0E33_10030, efl:EF62_0069, vei:Veis_0353, buf:D8682_18605, hhm:BN341_11590, cmv:CMUST_15090, rdi:CMV14_20885, mhd:Marky_1547, mdv:C5Q96_00430, cku:UL82_00420, pfu:PF0522, efl:EF62_1273, efl:EF62_2006, dba:Dbac_1405, dalk:DSCA_28400, dex:HWD60_13890, aamy:GFC30_1761, ebw:BWG_0239